# Cardiolipin Biosynthesis CL(16:0/16:1(11Z)/18:1(11Z)/22:1(9Z)) (PW012506)

Organism: Saccharomyces cerevisiae S288C
Source: YMDB

## Reactions of these enzymes among the pathway's metabolites
1. PA(16:0/16:1(11Z)) + Hydrogen Ion + Cytidine triphosphate => Pyrophosphate + CDP-DG(16:0/16:1(11Z)); enzyme: Phosphatidate cytidylyltransferase (CDS1), Phosphatidate cytidylyltransferase, mitochondrial (TAM41)
2. CDP-DG(16:0/16:1(11Z)) + Glycerol 3-phosphate => PGP(16:0/16:1(11Z)) + Hydrogen Ion + Cytidine monophosphate; enzyme: CDP-diacylglycerol--glycerol-3-phosphate 3-phosphatidyltransferase (PGS1)
3. PGP(16:0/16:1(11Z)) + Water => Phosphate + PG(16:0/16:1(11Z)); enzyme: Phosphatidylglycerophosphatase GEP4, mitochondrial (GEP4)
4. PG(16:0/16:1(11Z)) + CDP-DG(18:1(11Z)/22:1(9Z)) => Cytidine monophosphate + Hydrogen Ion + CL(16:0/16:1(11Z)/18:1(11Z)/22:1(9Z)); enzyme: Cardiolipin synthase (CRD1)
5. CL(16:0/16:1(11Z)/18:1(11Z)/22:1(9Z)) => 1-MLCL(0:0/16:0/16:0/16:0); enzyme: Cld1p (N1P9W4)
6. 2-MLCL(16:0/16:0/16:0/0:0) => CL(16:0/16:1(11Z)/18:1(11Z)/22:1(9Z)); enzyme: Taz1p (N1NWI7)

## Proteins
Probable 1-acyl-sn-glycerol-3-phosphate acyltransferase (SLC1, YDL052C, P33333); Glycerol-3-phosphate O-acyltransferase 1 (GPT1, YBL011W, P32784); Glycerol-3-phosphate O-acyltransferase 2 (GPT2, YKR067W, P36148); Lysophospholipid acyltransferase (ALE1, YOR175C, Q08548); CDP-diacylglycerol--glycerol-3-phosphate 3-phosphatidyltransferase (PGS1, YCL004W, P25578); Phosphatidate cytidylyltransferase (CDS1, YBR029C, P38221); Cardiolipin synthase (CRD1, YDL142C, Q07560); Lipase 5 (TGL5, YOR081C, Q12043); Lipase 4 (TGL4, YKR089C, P36165); Phosphatidylglycerophosphatase GEP4, mitochondrial (GEP4, YHR100C, P38812); Taz1p (N1NWI7); Cld1p (N1P9W4); Mitochondrial distribution and morphology protein 35 (MDM35, YKL053C-A, O60200); Mitochondrial distribution and morphology protein 10 (MDM10, YAL010C, P18409); Maintenance of mitochondrial morphology protein 1 (MMM1, YLL006W, P41800); Mitochondrial distribution and morphology protein 34 (MDM34, YGL219C, P53083); Phosphatidate cytidylyltransferase, mitochondrial (TAM41, YGR046W, P53230); Protein UPS1, mitochondrial (UPS1, YLR193C, Q05776); Lysophosphatidic acid:oleoyl-CoA acyltransferase 1 (LOA1, YPR139C, Q06508); Mitochondrial distribution and morphology protein 12 (MDM12, YOL009C, Q92328)

## Metabolites
Coenzyme A; Glycerol 3-phosphate; Pyrophosphate; LPA(16:0/0:0); Cytidine triphosphate; Palmityl-CoA; Dihydroxyacetone phosphate; Cytidine monophosphate; NADPH; NADP; hexadec-2-enoyl-CoA; palmitoyl-CoA; hydron; water; phosphate; PA(16:0/16:1(9Z)); CL(16:0/16:1(11Z)/18:1(11Z)/22:1(9Z)); 1-MLCL(0:0/16:0/16:0/16:0); 2-MLCL(16:0/16:0/16:0/0:0); CDP-DG(16:0/16:1(11Z)); CDP-DG(18:1(11Z)/22:1(9Z)); PA(16:0/16:1(11Z)); PGP(16:0/16:1(11Z)); PG(16:0/16:1(11Z)); Glycerone phosphate